Metabolic pathways - Sinorhizobium medicae (part 3 of 9)
KEGG pathway smd01100
Organism: Sinorhizobium medicae (Prokaryotes > Bacteria > Alphaproteobacteria > Sinorhizobium)
The steps and any description are KEGG's general ones. This genome's genes are matched to them by orthology.

[Histidine degradation, histidine => N-formiminoglutamate => glutamate (module M00045, complete in this genome)]
(3) 4-Imidazolone-5-propanoate <=> N-Formimino-L-glutamate. 4-Imidazolone-5-propanoate + H2O <=> N-Formimino-L-glutamate (R02288, EC 3.5.2.7). Catalysed by imidazolonepropionase: Smed_4659.
(4) N-Formimino-L-glutamate <=> N-Formyl-L-glutamate. N-Formimino-L-glutamate + H2O <=> N-Formyl-L-glutamate + Ammonia (R02286, EC 3.5.3.13). Catalysed by formimidoylglutamate deiminase: Smed_2582.
(5) N-Formyl-L-glutamate <=> L-Glutamate. N-Formyl-L-glutamate + H2O <=> Formate + L-Glutamate (R00525, EC 3.5.1.68). Catalysed by N-formylglutamate deformylase: Smed_4657.

[NAD biosynthesis, aspartate => quinolinate => NAD (module M00115, complete in this genome)]
(1) L-Aspartate <=> Iminoaspartate. L-Aspartate + Oxygen <=> Iminoaspartate + Hydrogen peroxide (R00481, EC 1.4.3.16). Catalysed by L-aspartate oxidase: Smed_0700.
(2) Iminoaspartate <=> Quinolinate. Quinolinate + 2 H2O + Orthophosphate <=> Iminoaspartate + Glycerone phosphate (R04292, EC 2.5.1.72). Catalysed by quinolinate synthase: Smed_0699.
(3) Quinolinate <=> Nicotinate D-ribonucleotide. Nicotinate D-ribonucleotide + Diphosphate + CO2 <=> Quinolinate + 5-Phospho-alpha-D-ribose 1-diphosphate (R03348, EC 2.4.2.19). Catalysed by nicotinate-nucleotide pyrophosphorylase (carboxylating): Smed_0701.
(4) Nicotinate D-ribonucleotide <=> Deamino-NAD+. ATP + Nicotinate D-ribonucleotide <=> Diphosphate + Deamino-NAD+ (R03005, EC 2.7.7.18). Catalysed by nicotinate-nucleotide adenylyltransferase: Smed_3012.
(5) Deamino-NAD+ <=> NAD+. ATP + Deamino-NAD+ + Ammonia <=> AMP + Diphosphate + NAD+ (R00189, EC 6.3.1.5). Catalysed by NAD+ synthase: Smed_1566, Smed_4337.

[Coenzyme A biosynthesis, pantothenate => CoA (module M00120, complete in this genome)]
(1) Pantothenate <=> D-4'-Phosphopantothenate. ATP + Pantothenate <=> ADP + D-4'-Phosphopantothenate (R03018, EC 2.7.1.33). Catalysed by type I pantothenate kinase: Smed_3257.
(2) D-4'-Phosphopantothenate <=> (R)-4'-Phosphopantothenoyl-L-cysteine. CTP + D-4'-Phosphopantothenate + L-Cysteine <=> CMP + Diphosphate + (R)-4'-Phosphopantothenoyl-L-cysteine (R04231, EC 6.3.2.5). Catalysed by phosphopantothenoylcysteine decarboxylase / phosphopantothenate---cysteine ligase: Smed_3566.
(3) (R)-4'-Phosphopantothenoyl-L-cysteine <=> Pantetheine 4'-phosphate. (R)-4'-Phosphopantothenoyl-L-cysteine <=> Pantetheine 4'-phosphate + CO2 (R03269, EC 4.1.1.36). Catalysed by phosphopantothenoylcysteine decarboxylase / phosphopantothenate---cysteine ligase: Smed_3566.
(4) Pantetheine 4'-phosphate <=> Dephospho-CoA. ATP + Pantetheine 4'-phosphate <=> Diphosphate + Dephospho-CoA (R03035, EC 2.7.7.3). Catalysed by pantetheine-phosphate adenylyltransferase: Smed_1264.
(5) Dephospho-CoA <=> CoA. ATP + Dephospho-CoA <=> ADP + CoA (R00130, EC 2.7.1.24). Catalysed by dephospho-CoA kinase: Smed_3212.

[Galactonate degradation, De Ley-Doudoroff pathway, galactonate => glycerate-3P (module M00552, complete in this genome)]
(1) D-Galactonate <=> 2-Dehydro-3-deoxy-D-galactonate. D-Galactonate <=> 2-Dehydro-3-deoxy-D-galactonate + H2O (R03033, EC 4.2.1.6). Catalysed by galactonate dehydratase: Smed_3598.
(2) 2-Dehydro-3-deoxy-D-galactonate <=> 2-Dehydro-3-deoxy-6-phospho-D-galactonate. ATP + 2-Dehydro-3-deoxy-D-galactonate <=> ADP + 2-Dehydro-3-deoxy-6-phospho-D-galactonate (R03387, EC 2.7.1.58). Catalysed by 2-dehydro-3-deoxygalactonokinase: Smed_0437.
(3) 2-Dehydro-3-deoxy-6-phospho-D-galactonate <=> D-Glyceraldehyde 3-phosphate. 2-Dehydro-3-deoxy-6-phospho-D-galactonate <=> Pyruvate + D-Glyceraldehyde 3-phosphate (R01064, EC 4.1.2.21). Catalysed by 2-dehydro-3-deoxyphosphogalactonate aldolase: Smed_0436.
(4) D-Glyceraldehyde 3-phosphate <=> 3-Phospho-D-glyceroyl phosphate. Reaction R01061 (Smed_2651), as in step 3 of module M00165.
(5) 3-Phospho-D-glyceroyl phosphate <=> 3-Phospho-D-glycerate. Reaction R01512 (Smed_2653), as in step 2 of module M00165.

[Molybdenum cofactor biosynthesis, GTP => molybdenum cofactor (module M00880, complete in this genome)]
(1) GTP <=> (8S)-3',8-Cyclo-7,8-dihydroguanosine 5'-triphosphate. GTP + S-Adenosyl-L-methionine + Reduced acceptor <=> (8S)-3',8-Cyclo-7,8-dihydroguanosine 5'-triphosphate + 5'-Deoxyadenosine + L-Methionine + Acceptor (R09394, EC 4.1.99.22). Catalysed by GTP 3',8-cyclase: Smed_1582.
(2) (8S)-3',8-Cyclo-7,8-dihydroguanosine 5'-triphosphate <=> Precursor Z. (8S)-3',8-Cyclo-7,8-dihydroguanosine 5'-triphosphate + H2O <=> Precursor Z + Diphosphate (R11372, EC 4.6.1.17). Catalysed by cyclic pyranopterin monophosphate synthase: Smed_1410.
(3) Precursor Z <=> Molybdopterin. Precursor Z + 2 Thiocarboxy-[sulfur-carrier protein] <=> Molybdopterin + 2 Sulfur-carrier protein (R09395, EC 2.8.1.12). Catalysed by molybdopterin synthase catalytic subunit: Smed_0779.
(4) Molybdopterin <=> Adenylated molybdopterin. ATP + Molybdopterin <=> Diphosphate + Adenylated molybdopterin (R09726, EC 2.7.7.75). Catalysed by molybdopterin adenylyltransferase: Smed_0455.
(5) Adenylated molybdopterin <=> Molybdoenzyme molybdenum cofactor. Adenylated molybdopterin + Molybdate <=> Molybdoenzyme molybdenum cofactor + AMP + H2O (R09735, EC 2.10.1.1). Catalysed by molybdopterin molybdotransferase: Smed_1411, Smed_5487, Smed_5506, Smed_5507.

[Adenine ribonucleotide biosynthesis, IMP => ADP,ATP (module M00049, complete in this genome)]
(1) IMP <=> N6-(1,2-Dicarboxyethyl)-AMP. GTP + IMP + L-Aspartate <=> GDP + Orthophosphate + N6-(1,2-Dicarboxyethyl)-AMP (R01135, EC 6.3.4.4). Catalysed by adenylosuccinate synthase: Smed_2616.
(2) N6-(1,2-Dicarboxyethyl)-AMP <=> AMP. N6-(1,2-Dicarboxyethyl)-AMP <=> Fumarate + AMP (R01083, EC 4.3.2.2). Catalysed by adenylosuccinate lyase: Smed_1492.
(3) AMP <=> ADP. ATP + AMP <=> 2 ADP (R00127, EC 2.7.4.3). Catalysed by adenylate kinase: Smed_1007.
(4) ADP <=> ATP. ATP + NDP <=> ADP + Nucleoside triphosphate (R00331, EC 2.7.4.6). Catalysed by nucleoside-diphosphate kinase: Smed_0775.

[C1-unit interconversion, prokaryotes (module M00140, complete in this genome)]
(1) Tetrahydrofolate <=> 5,10-Methylenetetrahydrofolate. Reaction R00945 (Smed_0816, Smed_2096), as in step 4 of module M00975.
(2) 5,10-Methylenetetrahydrofolate <=> 5,10-Methenyltetrahydrofolate. 5,10-Methylenetetrahydrofolate + NADP+ <=> 5,10-Methenyltetrahydrofolate + NADPH (R01220, EC 1.5.1.5). Catalysed by methylenetetrahydrofolate dehydrogenase (NADP+) / methenyltetrahydrofolate cyclohydrolase: Smed_0290, Smed_2095.
(3) 5,10-Methenyltetrahydrofolate <=> 10-Formyltetrahydrofolate. 5,10-Methenyltetrahydrofolate + H2O <=> 10-Formyltetrahydrofolate + H+ (R01655, EC 3.5.4.9). Catalysed by methylenetetrahydrofolate dehydrogenase (NADP+) / methenyltetrahydrofolate cyclohydrolase: Smed_0290, Smed_2095.
(4) 10-Formyltetrahydrofolate <=> Tetrahydrofolate. Tetrahydrofolate + Formate + ATP <=> ADP + Orthophosphate + 10-Formyltetrahydrofolate (R00943, EC 6.3.4.3). Catalysed by formate--tetrahydrofolate ligase: Smed_2298.

[Glycine cleavage system (module M00621, complete in this genome)]
(1) Glycine + Lipoylprotein <=> [Protein]-S8-aminomethyldihydrolipoyllysine + CO2 (R03425, EC 1.4.4.2). Catalysed by glycine cleavage system P protein (glycine dehydrogenase): Smed_1182.
(2) [Protein]-S8-aminomethyldihydrolipoyllysine + Tetrahydrofolate <=> Dihydrolipoylprotein + 5,10-Methylenetetrahydrofolate + Ammonia (R04125, EC 2.1.2.10). Catalysed by glycine cleavage system T protein (aminomethyltransferase): Smed_1184, Smed_3311, Smed_3316.
(3) Dihydrolipoylprotein <=> Lipoylprotein. Dihydrolipoylprotein + NAD+ <=> Lipoylprotein + NADH + H+ (R03815, EC 1.8.1.4). Catalysed by dihydrolipoyl dehydrogenase: Smed_1081, Smed_2829, Smed_2936.
(4) From the substrate of step 2: Glycine + Tetrahydrofolate <=> Ammonia + 5,10-Methylenetetrahydrofolate. Glycine + Tetrahydrofolate + NAD+ <=> 5,10-Methylenetetrahydrofolate + Ammonia + CO2 + NADH + H+ (R01221, EC 1.4.1.27). Catalysed by glycine cleavage system P protein (glycine dehydrogenase): Smed_1182; dihydrolipoyl dehydrogenase: Smed_1081, Smed_2829, Smed_2936; glycine cleavage system T protein (aminomethyltransferase): Smed_1184, Smed_3311, Smed_3316; glycine cleavage system H protein: Smed_1183.

[Leucine biosynthesis, 2-oxoisovalerate => 2-oxoisocaproate (module M00432, complete in this genome)]
(1) 3-Methyl-2-oxobutanoic acid + Acetyl-CoA <=> alpha-Isopropylmalate. alpha-Isopropylmalate + CoA <=> Acetyl-CoA + 3-Methyl-2-oxobutanoic acid + H2O (R01213, EC 2.3.3.13). Catalysed by 2-isopropylmalate synthase: Smed_0718, Smed_2287.
(2) alpha-Isopropylmalate => (2R,3S)-3-Isopropylmalate. alpha-Isopropylmalate <=> 2-Isopropylmaleate + H2O (R03968, EC 4.2.1.33). Catalysed by 3-isopropylmalate/(R)-2-methylmalate dehydratase large subunit: Smed_3059; 3-isopropylmalate/(R)-2-methylmalate dehydratase small subunit: Smed_3028. Then: (2R,3S)-3-Isopropylmalate <=> 2-Isopropylmaleate + H2O (R04001, EC 4.2.1.33). Catalysed by 3-isopropylmalate/(R)-2-methylmalate dehydratase large subunit: Smed_3059; 3-isopropylmalate/(R)-2-methylmalate dehydratase small subunit: Smed_3028.
(3) (2R,3S)-3-Isopropylmalate <=> 4-Methyl-2-oxopentanoate. (2R,3S)-3-Isopropylmalate + NAD+ <=> (2S)-2-Isopropyl-3-oxosuccinate + NADH + H+ (R04426, EC 1.1.1.85). Catalysed by 3-isopropylmalate dehydrogenase: Smed_3178. Then: 4-Methyl-2-oxopentanoate + CO2 <=> (2S)-2-Isopropyl-3-oxosuccinate (R01652). Non-enzymatic.

[Fatty acid biosynthesis, initiation (module M00082, complete in this genome)]
(1) Acetyl-CoA <=> Malonyl-CoA. ATP + Acetyl-CoA + HCO3- <=> ADP + Orthophosphate + Malonyl-CoA (R00742, EC 6.4.1.2). Catalysed by acetyl-CoA carboxylase, biotin carboxylase subunit: Smed_0952; acetyl-CoA carboxylase carboxyl transferase subunit alpha: Smed_2568; acetyl-CoA carboxylase carboxyl transferase subunit beta: Smed_3239; acetyl-CoA carboxylase biotin carboxyl carrier protein: Smed_0953.
(2) Malonyl-CoA <=> Malonyl-[acyl-carrier protein]. Malonyl-CoA + Acyl-carrier protein <=> CoA + Malonyl-[acyl-carrier protein] (R01626, EC 2.3.1.39). Catalysed by [acyl-carrier-protein] S-malonyltransferase: Smed_0744.
(3) From the substrate of step 1: Acetyl-CoA <=> Acetyl-[acyl-carrier protein]. Reaction R01624. No gene is listed for this step.
(4) Acetyl-[acyl-carrier protein] + Malonyl-[acyl-carrier protein] <=> Acetoacetyl-[acp]. Reaction R04355 (Smed_3449, Smed_0747, Smed_1738, Smed_1739), as in step 1 of module M00083.
- Alternative to steps 3-4: Acetyl-CoA + Malonyl-[acyl-carrier protein] <=> Acetoacetyl-[acp]. Acetyl-CoA + Malonyl-[acyl-carrier protein] <=> Acetoacetyl-[acp] + CoA + CO2 (R10707, EC 2.3.1.180). Catalysed by 3-oxoacyl-[acyl-carrier-protein] synthase III: Smed_0829.

[dTDP-L-Rha biosynthesis, Glc-1P => dTDP-L-Rha (module M00793, complete in this genome)]
(1) D-Glucose 1-phosphate <=> dTDP-glucose. dTTP + D-Glucose 1-phosphate <=> Diphosphate + dTDP-glucose (R02328, EC 2.7.7.24). Catalysed by glucose-1-phosphate thymidylyltransferase: Smed_4721, Smed_4814.
(2) dTDP-glucose <=> dTDP-4-oxo-6-deoxy-D-glucose. dTDP-glucose <=> dTDP-4-oxo-6-deoxy-D-glucose + H2O (R06513, EC 4.2.1.46). Catalysed by dTDP-glucose 4,6-dehydratase: Smed_4723, Smed_4812.
(3) dTDP-4-oxo-6-deoxy-D-glucose <=> dTDP-4-dehydro-beta-L-rhamnose (R06514, EC 5.1.3.13). Catalysed by dTDP-4-dehydrorhamnose 3,5-epimerase: Smed_4722, Smed_4813.
(4) dTDP-4-dehydro-beta-L-rhamnose <=> dTDP-L-rhamnose. dTDP-L-rhamnose + NADP+ <=> dTDP-4-dehydro-beta-L-rhamnose + NADPH + H+ (R02777, EC 1.1.1.133). Catalysed by dTDP-4-dehydrorhamnose reductase: Smed_4724, Smed_4811.

[Lipoic acid biosynthesis, plants and bacteria, octanoyl-ACP => dihydrolipoyl-E2/H (module M00881, complete in this genome)]
(1) Octanoyl-[acp] <=> [Lipoyl-carrier protein E2]-N6-octanoyl-L-lysine. Octanoyl-[acp] + Lipoyl-carrier protein E2 <=> [Lipoyl-carrier protein E2]-N6-octanoyl-L-lysine + Acyl-carrier protein (R12427, EC 2.3.1.181). Catalysed by lipoyl(octanoyl) transferase: Smed_1026.
(2) [Lipoyl-carrier protein E2]-N6-octanoyl-L-lysine <=> Enzyme N6-(dihydrolipoyl)lysine. [Lipoyl-carrier protein E2]-N6-octanoyl-L-lysine + [Fe-S] cluster scaffold protein carrying a [4Fe-4S]2+ cluster + 2 S-Adenosyl-L-methionine + 2 Reduced [2Fe-2S] ferredoxin + 8 H+ <=> Enzyme N6-(dihydrolipoyl)lysine + [Fe-S] cluster scaffold protein + 2 Hydrogen sulfide + 4 Fe2+ + 2 L-Methionine + 2 5'-Deoxyadenosine + 2 Oxidized [2Fe-2S] ferredoxin (R12423, EC 2.8.1.8). Catalysed by lipoyl synthase: Smed_1083.
(3) From the substrate of step 1: Octanoyl-[acp] <=> [Glycine cleavage system H]-N6-octanoyl-L-lysine. Octanoyl-[acp] + Glycine cleavage system H <=> [Glycine cleavage system H]-N6-octanoyl-L-lysine + Acyl-carrier protein (R12428, EC 2.3.1.181). Catalysed by lipoyl(octanoyl) transferase: Smed_1026.
(4) [Glycine cleavage system H]-N6-octanoyl-L-lysine <=> Dihydrolipoylprotein. [Glycine cleavage system H]-N6-octanoyl-L-lysine + [Fe-S] cluster scaffold protein carrying a [4Fe-4S]2+ cluster + 2 S-Adenosyl-L-methionine + 2 Reduced [2Fe-2S] ferredoxin + 8 H+ <=> Dihydrolipoylprotein + [Fe-S] cluster scaffold protein + 2 Hydrogen sulfide + 4 Fe2+ + 2 L-Methionine + 2 5'-Deoxyadenosine + 2 Oxidized [2Fe-2S] ferredoxin (R12424, EC 2.8.1.8). Catalysed by lipoyl synthase: Smed_1083.

[Guanine ribonucleotide degradation, GMP => Urate (module M00959, complete in this genome)]
(1) GMP <=> Guanosine. GMP + H2O <=> Guanosine + Orthophosphate (R01227, EC 3.1.3.5). Catalysed by 5'/3'-nucleotidase: Smed_1168; 5'-nucleotidase / UDP-sugar diphosphatase: Smed_2690.
(2) Guanosine <=> Guanine. Guanosine + Orthophosphate <=> Guanine + alpha-D-Ribose 1-phosphate (R02147, EC 2.4.2.1). Catalysed by purine-nucleoside phosphorylase: Smed_3341; purine-nucleoside/S-methyl-5'-thioadenosine phosphorylase / adenosine deaminase: Smed_2254.
(3) Guanine <=> Xanthine. Guanine + H2O <=> Xanthine + Ammonia (R01676, EC 3.5.4.3). Catalysed by guanine deaminase: Smed_4494, Smed_4625.
(4) Xanthine <=> Urate. Reaction R02103 (Smed_4003, Smed_4735, Smed_5354, Smed_4734, Smed_4499, Smed_4620, Smed_4498, Smed_4621, Smed_4733, Smed_5356), as in step 7 of module M00958.

[Ectoine degradation, ectoine => aspartate (module M00919, complete in this genome)]
(1) Ectoine <=> N(alpha)-Acetyl-L-2,4-diaminobutyrate. Ectoine + H2O <=> N(alpha)-Acetyl-L-2,4-diaminobutyrate (R09800, EC 3.5.4.44). Catalysed by ectoine hydrolase: Smed_3693.
(2) N(alpha)-Acetyl-L-2,4-diaminobutyrate <=> L-2,4-Diaminobutanoate. N(alpha)-Acetyl-L-2,4-diaminobutyrate + H2O <=> L-2,4-Diaminobutanoate + Acetate (R09801, EC 3.5.1.125). Catalysed by N2-acetyl-L-2,4-diaminobutanoate deacetylase: Smed_3692.
(3) L-2,4-Diaminobutanoate <=> L-Aspartate 4-semialdehyde. L-Glutamate + L-Aspartate 4-semialdehyde <=> 2-Oxoglutarate + L-2,4-Diaminobutanoate (R06977, EC 2.6.1.76). Catalysed by L-2,4-diaminobutyrate transaminase: Smed_3704.
(4) L-Aspartate 4-semialdehyde <=> L-Aspartate. L-Aspartate 4-semialdehyde + NAD+ + H2O <=> L-Aspartate + NADH + H+ (R09805, EC 1.2.1.-). Catalysed by aspartate-semialdehyde dehydrogenase: Smed_3703.

[Serine biosynthesis, glycerate-3P => serine (module M00020, complete in this genome)]
(1) 3-Phospho-D-glycerate <=> 3-Phosphonooxypyruvate. 3-Phospho-D-glycerate + NAD+ <=> 3-Phosphonooxypyruvate + NADH + H+ (R01513, EC 1.1.1.95). Catalysed by D-3-phosphoglycerate dehydrogenase / 2-oxoglutarate reductase: Smed_2158, Smed_2466, Smed_2618, Smed_5864, Smed_5903.
(2) 3-Phosphonooxypyruvate <=> O-Phospho-L-serine. O-Phospho-L-serine + 2-Oxoglutarate <=> 3-Phosphonooxypyruvate + L-Glutamate (R04173, EC 2.6.1.52). Catalysed by phosphoserine aminotransferase: Smed_2619.
(3) O-Phospho-L-serine <=> L-Serine. O-Phospho-L-serine + H2O <=> L-Serine + Orthophosphate (R00582, EC 3.1.3.3). Catalysed by phosphoserine phosphatase: Smed_2012.

[Phenylalanine biosynthesis, chorismate => phenylpyruvate => phenylalanine (module M00024, complete in this genome)]
(1) Chorismate <=> Prephenate (R01715, EC 5.4.99.5). Catalysed by chorismate mutase: Smed_3096.
(2) Prephenate <=> Phenylpyruvate. Prephenate <=> Phenylpyruvate + H2O + CO2 (R01373, EC 4.2.1.51). Catalysed by prephenate dehydratase: Smed_3428.
(3) Phenylpyruvate <=> L-Phenylalanine. L-Phenylalanine + 2-Oxoglutarate <=> Phenylpyruvate + L-Glutamate (R00694, EC 2.6.1.1, 2.6.1.57, 2.6.1.9). Catalysed by aspartate aminotransferase: Smed_2233, Smed_3160; histidinol-phosphate aminotransferase: Smed_0665, Smed_2550, Smed_3123, Smed_6316; aromatic-amino-acid transaminase: Smed_3509.

[Tyrosine biosynthesis, chorismate => arogenate => tyrosine (module M00040, complete in this genome)]
(1) Chorismate <=> Prephenate. Reaction R01715 (Smed_3096), as in step 1 of module M00024.
(2) Prephenate <=> L-Arogenate. Oxaloacetate + L-Arogenate <=> L-Aspartate + Prephenate (R01731, EC 2.6.1.57). Catalysed by aromatic-amino-acid transaminase: Smed_3509.
(3) L-Arogenate <=> L-Tyrosine. L-Arogenate + NAD+ <=> L-Tyrosine + CO2 + NADH + H+ (R00732, EC 1.3.1.43). Catalysed by cyclohexadieny/prephenate dehydrogenase: Smed_2549.

[Proline biosynthesis, glutamate => proline (module M00015, complete in this genome)]
(1) L-Glutamate <=> L-Glutamyl 5-phosphate. ATP + L-Glutamate <=> ADP + L-Glutamyl 5-phosphate (R00239, EC 2.7.2.11). Catalysed by glutamate 5-kinase: Smed_3010.
(2) L-Glutamyl 5-phosphate <=> L-Glutamate 5-semialdehyde. L-Glutamate 5-semialdehyde + Orthophosphate + NADP+ <=> L-Glutamyl 5-phosphate + NADPH + H+ (R03313, EC 1.2.1.41). Catalysed by glutamate-5-semialdehyde dehydrogenase: Smed_3011.
(3) L-Glutamate 5-semialdehyde <=> (S)-1-Pyrroline-5-carboxylate. L-Glutamate 5-semialdehyde <=> (S)-1-Pyrroline-5-carboxylate + H2O (R03314). Non-enzymatic.
(4) (S)-1-Pyrroline-5-carboxylate <=> L-Proline. L-Proline + NADP+ <=> (S)-1-Pyrroline-5-carboxylate + NADPH + H+ (R01251, EC 1.5.1.2). Catalysed by pyrroline-5-carboxylate reductase: Smed_2249, Smed_4127, Smed_5474.

[Propanoyl-CoA metabolism, propanoyl-CoA => succinyl-CoA (module M00741, complete in this genome)]
(1) Propanoyl-CoA <=> (S)-Methylmalonyl-CoA. ATP + Propanoyl-CoA + HCO3- <=> ADP + Orthophosphate + (S)-Methylmalonyl-CoA (R01859, EC 6.4.1.3). Catalysed by propionyl-CoA carboxylase alpha subunit: Smed_4238; propionyl-CoA carboxylase beta subunit: Smed_4239.
(2) (S)-Methylmalonyl-CoA <=> (R)-Methylmalonyl-CoA. (R)-Methylmalonyl-CoA <=> (S)-Methylmalonyl-CoA (R02765, EC 5.1.99.1). Catalysed by methylmalonyl-CoA/ethylmalonyl-CoA epimerase: Smed_0906.
(3) (R)-Methylmalonyl-CoA <=> Succinyl-CoA (R00833, EC 5.4.99.2). Catalysed by methylmalonyl-CoA mutase: Smed_4237.

[UDP-Glc biosynthesis, Glc => UDP-Glc (module M00549, complete in this genome)]
(1) alpha-D-Glucose <=> alpha-D-Glucose 6-phosphate. ATP + alpha-D-Glucose <=> ADP + alpha-D-Glucose 6-phosphate (R01786, EC 2.7.1.2). Catalysed by glucokinase: Smed_3369.
(2) alpha-D-Glucose 6-phosphate <=> D-Glucose 1-phosphate. D-Glucose 1-phosphate <=> alpha-D-Glucose 6-phosphate (R00959, EC 5.4.2.2). Catalysed by phosphoglucomutase: Smed_2743.
(3) D-Glucose 1-phosphate <=> UDP-glucose. UTP + D-Glucose 1-phosphate <=> Diphosphate + UDP-glucose (R00289, EC 2.7.7.9). Catalysed by UTP--glucose-1-phosphate uridylyltransferase: Smed_2707, Smed_4960.

[Betaine biosynthesis, choline => betaine (module M00555, complete in this genome)]
(1) Choline <=> Betaine aldehyde. Choline + Acceptor <=> Betaine aldehyde + Reduced acceptor (R01025, EC 1.1.99.1). Catalysed by choline dehydrogenase: Smed_0562.
(2) Betaine aldehyde <=> Betaine. Betaine aldehyde + NAD+ + H2O <=> Betaine + NADH + 2 H+ (R02565, EC 1.2.1.8). Catalysed by betaine-aldehyde dehydrogenase: Smed_0563. Alternatively: Betaine aldehyde + NADP+ + H2O <=> Betaine + NADPH + 2 H+ (R02566, EC 1.2.1.8). Catalysed by betaine-aldehyde dehydrogenase: Smed_0563.

[Assimilatory nitrate reduction, nitrate => ammonia (module M00531, complete in this genome)]
(1) Nitrate <=> Nitrite. Nitrite + Acceptor + H2O <=> Nitrate + Reduced acceptor (R00798, EC 1.7.99.-). Catalysed by assimilatory nitrate reductase catalytic subunit: Smed_4523; nitrate reductase (cytochrome): Smed_5180; nitrate reductase (cytochrome), electron transfer subunit: Smed_5181.
(2) Nitrite <=> Ammonia. Ammonia + 3 NAD+ + 2 H2O <=> Nitrite + 3 NADH + 3 H+ (R00787, EC 1.7.1.4). Catalysed by nitrite reductase [NAD(P)H] small subunit: Smed_4524; nitrite reductase [NAD(P)H] large subunit: Smed_4525. Alternatively: Ammonia + 3 NADP+ + 2 H2O <=> Nitrite + 3 NADPH + 3 H+ (R00789, EC 1.7.1.4). Catalysed by nitrite reductase [NAD(P)H] small subunit: Smed_4524; nitrite reductase [NAD(P)H] large subunit: Smed_4525.

[Phosphatidylcholine (PC) biosynthesis, PE => PC (module M00091, complete in this genome)]
(1) Phosphatidylethanolamine <=> Phosphatidyl-N-methylethanolamine. S-Adenosyl-L-methionine + Phosphatidylethanolamine <=> S-Adenosyl-L-homocysteine + Phosphatidyl-N-methylethanolamine (R02056, EC 2.1.1.17). Catalysed by phosphatidylethanolamine/phosphatidyl-N-methylethanolamine N-methyltransferase: Smed_3542.
(2) Phosphatidyl-N-methylethanolamine <=> Phosphatidyl-N-dimethylethanolamine. S-Adenosyl-L-methionine + Phosphatidyl-N-methylethanolamine <=> S-Adenosyl-L-homocysteine + Phosphatidyl-N-dimethylethanolamine (R03424, EC 2.1.1.71). Catalysed by phosphatidylethanolamine/phosphatidyl-N-methylethanolamine N-methyltransferase: Smed_3542.
(3) Phosphatidyl-N-dimethylethanolamine <=> Phosphatidylcholine. S-Adenosyl-L-methionine + Phosphatidyl-N-dimethylethanolamine <=> S-Adenosyl-L-homocysteine + Phosphatidylcholine (R01320, EC 2.1.1.71). Catalysed by phosphatidylethanolamine/phosphatidyl-N-methylethanolamine N-methyltransferase: Smed_3542.

[Phosphatidylethanolamine (PE) biosynthesis, PA => PS => PE (module M00093, complete in this genome)]
(1) Phosphatidate <=> CDP-diacylglycerol. CTP + Phosphatidate <=> Diphosphate + CDP-diacylglycerol (R01799, EC 2.7.7.41). Catalysed by phosphatidate cytidylyltransferase: Smed_0114, Smed_1136.
(2) CDP-diacylglycerol <=> Phosphatidylserine. CDP-diacylglycerol + L-Serine <=> CMP + Phosphatidylserine (R01800, EC 2.7.8.8). Catalysed by CDP-diacylglycerol---serine O-phosphatidyltransferase: Smed_0724.
(3) Phosphatidylserine <=> Phosphatidylethanolamine. Phosphatidylserine <=> Phosphatidylethanolamine + CO2 (R02055, EC 4.1.1.65). Catalysed by phosphatidylserine decarboxylase: Smed_0723.

[Arginine biosynthesis, ornithine => arginine (module M00844, complete in this genome)]
(1) Carbamoyl phosphate + L-Ornithine <=> L-Citrulline. Carbamoyl phosphate + L-Ornithine <=> Orthophosphate + L-Citrulline (R01398, EC 2.1.3.3). Catalysed by ornithine carbamoyltransferase: Smed_0128, Smed_5203.
(2) L-Citrulline + L-Aspartate <=> N-(L-Arginino)succinate. ATP + L-Citrulline + L-Aspartate <=> AMP + Diphosphate + N-(L-Arginino)succinate (R01954, EC 6.3.4.5). Catalysed by argininosuccinate synthase: Smed_3063.
(3) N-(L-Arginino)succinate <=> L-Arginine + Fumarate. N-(L-Arginino)succinate <=> Fumarate + L-Arginine (R01086, EC 4.3.2.1). Catalysed by argininosuccinate lyase: Smed_2536, Smed_4987.

[UDP-Xyl/L-Ara biosynthesis, UDP-Glc => UDP-Xyl => UDP-L-Ala (module M00997, complete in this genome)]
(1) UDP-glucose <=> UDP-glucuronate. UDP-glucose + H2O + 2 NAD+ <=> UDP-glucuronate + 2 NADH + 2 H+ (R00286, EC 1.1.1.22). Catalysed by UDPglucose 6-dehydrogenase: Smed_0688.
(2) UDP-glucuronate <=> UDP-D-xylose. UDP-glucuronate <=> UDP-D-xylose + CO2 (R01384, EC 4.1.1.35). Catalysed by UDP-glucuronate decarboxylase: Smed_3673, Smed_3893.
(3) UDP-D-xylose <=> UDP-L-arabinose. UDP-L-arabinose <=> UDP-D-xylose (R01473, EC 5.1.3.5). Catalysed by UDP-arabinose 4-epimerase: Smed_3672.

[GDP-Man biosynthesis, Fru-6P => GDP-Man (module M01000, complete in this genome)]
(1) D-Fructose 6-phosphate <=> D-Mannose 6-phosphate. D-Mannose 6-phosphate <=> D-Fructose 6-phosphate (R00772, EC 5.3.1.8). Catalysed by mannose-6-phosphate isomerase: Smed_2871.
(2) D-Mannose 6-phosphate <=> D-Mannose 1-phosphate (R01818, EC 5.4.2.8). Catalysed by phosphomannomutase: Smed_4796.
(3) D-Mannose 1-phosphate <=> GDP-mannose. GTP + D-Mannose 1-phosphate <=> Diphosphate + GDP-mannose (R00885, EC 2.7.7.13). Catalysed by mannose-1-phosphate guanylyltransferase: Smed_4795.

[Cysteine biosynthesis, serine => cysteine (module M00021, complete in this genome)]
(1) L-Serine <=> O-Acetyl-L-serine. L-Serine + Acetyl-CoA <=> O-Acetyl-L-serine + CoA (R00586, EC 2.3.1.30). Catalysed by serine O-acetyltransferase: Smed_1113.
(2) O-Acetyl-L-serine + Hydrogen sulfide <=> L-Cysteine. O-Acetyl-L-serine + Hydrogen sulfide <=> L-Cysteine + Acetate (R00897, EC 2.5.1.47). Catalysed by cysteine synthase: Smed_1363, Smed_3549.

[Polyamine biosynthesis, arginine => ornithine => putrescine (module M00134, complete in this genome)]
(1) L-Arginine <=> L-Ornithine. L-Arginine + H2O <=> L-Ornithine + Urea (R00551, EC 3.5.3.1). Catalysed by arginase: Smed_2891, Smed_5245.
(2) L-Ornithine <=> Putrescine. L-Ornithine <=> Putrescine + CO2 (R00670, EC 4.1.1.17). Catalysed by ornithine decarboxylase: Smed_2772, Smed_5195.

[Glutathione biosynthesis, glutamate => glutathione (module M00118, complete in this genome)]
(1) L-Glutamate <=> gamma-L-Glutamyl-L-cysteine. ATP + L-Glutamate + L-Cysteine <=> ADP + Orthophosphate + gamma-L-Glutamyl-L-cysteine (R00894, EC 6.3.2.2). Catalysed by glutamate---cysteine ligase: Smed_0387.
(2) gamma-L-Glutamyl-L-cysteine <=> Glutathione. ATP + gamma-L-Glutamyl-L-cysteine + Glycine <=> ADP + Orthophosphate + Glutathione (R00497, EC 6.3.2.3). Catalysed by glutathione synthase: Smed_3546, Smed_4907.

[Phosphate acetyltransferase-acetate kinase pathway, acetyl-CoA => acetate (module M00579, complete in this genome)]
(1) Acetyl-CoA <=> Acetyl phosphate. Acetyl-CoA + Orthophosphate <=> CoA + Acetyl phosphate (R00230, EC 2.3.1.8). Catalysed by phosphate acetyltransferase: Smed_4674, Smed_4869.
(2) Acetyl phosphate <=> Acetate. ATP + Acetate <=> ADP + Acetyl phosphate (R00315, EC 2.7.2.1). Catalysed by acetate kinase: Smed_4675.

[CAM (Crassulacean acid metabolism), light (module M00169, complete in this genome)]
(1) (S)-Malate <=> Pyruvate + CO2. (S)-Malate + NADP+ <=> Pyruvate + CO2 + NADPH + H+ (R00216, EC 1.1.1.40). Catalysed by malate dehydrogenase (oxaloacetate-decarboxylating)(NADP+): Smed_0029, Smed_1558.
(2) Pyruvate <=> Phosphoenolpyruvate. ATP + Pyruvate + Orthophosphate <=> AMP + Phosphoenolpyruvate + Diphosphate (R00206, EC 2.7.9.1). Catalysed by pyruvate, orthophosphate dikinase: Smed_0548.

[Proline degradation, proline => glutamate (module M00970, complete in this genome)]
(1) L-Proline <=> (S)-1-Pyrroline-5-carboxylate. L-Proline + Quinone <=> (S)-1-Pyrroline-5-carboxylate + Hydroquinone (R01253, EC 1.5.5.2). Catalysed by RHH-type transcriptional regulator, proline utilization regulon repressor / proline dehydrogenase / delta 1-pyrroline-5-carboxylate dehydrogenase: Smed_0092.
(2) (S)-1-Pyrroline-5-carboxylate <=> L-Glutamate 5-semialdehyde. L-Glutamate 5-semialdehyde <=> (S)-1-Pyrroline-5-carboxylate + H2O (R03314). Non-enzymatic.
(3) L-Glutamate 5-semialdehyde <=> L-Glutamate. L-Glutamate 5-semialdehyde + NADP+ + H2O <=> L-Glutamate + NADPH + H+ (R13148, EC 1.2.1.88). Catalysed by RHH-type transcriptional regulator, proline utilization regulon repressor / proline dehydrogenase / delta 1-pyrroline-5-carboxylate dehydrogenase: Smed_0092.

[UDP-Galf biosynthesis, UDP-Glc => UDP-Galf (module M01004, complete in this genome)]
(1) UDP-glucose <=> UDP-alpha-D-galactose (R00291, EC 5.1.3.2). Catalysed by UDP-glucose 4-epimerase: Smed_0168, Smed_4808, Smed_4942, Smed_4998.
(2) UDP-alpha-D-galactose <=> UDP-alpha-D-galactofuranose (R00505, EC 5.4.99.9). Catalysed by UDP-galactopyranose mutase: Smed_5685.

[beta-Oxidation (module M00087, partly present)]
(1) Palmitoyl-CoA <=> trans-Hexadec-2-enoyl-CoA. Palmitoyl-CoA + FAD <=> trans-Hexadec-2-enoyl-CoA + FADH2 (R01279, EC 1.3.8.7). Catalysed by acyl-CoA dehydrogenase: Smed_2175.
(2) trans-Hexadec-2-enoyl-CoA <=> (S)-3-Hydroxyhexadecanoyl-CoA. (S)-3-Hydroxyhexadecanoyl-CoA <=> trans-Hexadec-2-enoyl-CoA + H2O (R04738, EC 4.2.1.17). Catalysed by enoyl-CoA hydratase: Smed_3574; 3-hydroxyacyl-CoA dehydrogenase / enoyl-CoA hydratase / 3-hydroxybutyryl-CoA epimerase: Smed_0144.
(3) (S)-3-Hydroxyhexadecanoyl-CoA <=> 3-Oxopalmitoyl-CoA. (S)-3-Hydroxyhexadecanoyl-CoA + NAD+ <=> 3-Oxopalmitoyl-CoA + NADH + H+ (R04737, EC 1.1.1.35). Catalysed by 3-hydroxyacyl-CoA dehydrogenase / enoyl-CoA hydratase / 3-hydroxybutyryl-CoA epimerase: Smed_0144; 3-hydroxyacyl-CoA dehydrogenase: Smed_4155.
(4) 3-Oxopalmitoyl-CoA <=> Tetradecanoyl-CoA + Acetyl-CoA. Reaction R03991. No gene is listed for this step.
(5) Tetradecanoyl-CoA <=> trans-Tetradec-2-enoyl-CoA. Tetradecanoyl-CoA + FAD <=> trans-Tetradec-2-enoyl-CoA + FADH2 (R03990, EC 1.3.8.7). Catalysed by acyl-CoA dehydrogenase: Smed_2175.
(6) trans-Tetradec-2-enoyl-CoA <=> (S)-3-Hydroxytetradecanoyl-CoA. (S)-3-Hydroxytetradecanoyl-CoA <=> trans-Tetradec-2-enoyl-CoA + H2O (R04740, EC 4.2.1.17). Catalysed by enoyl-CoA hydratase: Smed_3574; 3-hydroxyacyl-CoA dehydrogenase / enoyl-CoA hydratase / 3-hydroxybutyryl-CoA epimerase: Smed_0144.
(7) (S)-3-Hydroxytetradecanoyl-CoA <=> 3-Oxotetradecanoyl-CoA. (S)-3-Hydroxytetradecanoyl-CoA + NAD+ <=> 3-Oxotetradecanoyl-CoA + NADH (R04739, EC 1.1.1.35). Catalysed by 3-hydroxyacyl-CoA dehydrogenase / enoyl-CoA hydratase / 3-hydroxybutyryl-CoA epimerase: Smed_0144; 3-hydroxyacyl-CoA dehydrogenase: Smed_4155.
(8) 3-Oxotetradecanoyl-CoA <=> Lauroyl-CoA + Acetyl-CoA. Reaction R03858. No gene is listed for this step.
(9) Lauroyl-CoA <=> 2-trans-Dodecenoyl-CoA. Lauroyl-CoA + FAD <=> 2-trans-Dodecenoyl-CoA + FADH2 (R03857, EC 1.3.8.7). Catalysed by acyl-CoA dehydrogenase: Smed_2175.
(10) 2-trans-Dodecenoyl-CoA <=> (S)-3-Hydroxydodecanoyl-CoA. (S)-3-Hydroxydodecanoyl-CoA <=> 2-trans-Dodecenoyl-CoA + H2O (R04170, EC 4.2.1.17). Catalysed by enoyl-CoA hydratase: Smed_3574; 3-hydroxyacyl-CoA dehydrogenase / enoyl-CoA hydratase / 3-hydroxybutyryl-CoA epimerase: Smed_0144.
(11) (S)-3-Hydroxydodecanoyl-CoA <=> 3-Oxododecanoyl-CoA. (S)-3-Hydroxydodecanoyl-CoA + NAD+ <=> 3-Oxododecanoyl-CoA + NADH + H+ (R04741, EC 1.1.1.35). Catalysed by 3-hydroxyacyl-CoA dehydrogenase / enoyl-CoA hydratase / 3-hydroxybutyryl-CoA epimerase: Smed_0144; 3-hydroxyacyl-CoA dehydrogenase: Smed_4155.
(12) 3-Oxododecanoyl-CoA <=> Decanoyl-CoA + Acetyl-CoA. Reaction R04742. No gene is listed for this step.
(13) Decanoyl-CoA <=> trans-Dec-2-enoyl-CoA. Decanoyl-CoA + FAD <=> trans-Dec-2-enoyl-CoA + FADH2 (R04754, EC 1.3.8.7). Catalysed by acyl-CoA dehydrogenase: Smed_2175.
(14) trans-Dec-2-enoyl-CoA <=> (S)-Hydroxydecanoyl-CoA. (S)-Hydroxydecanoyl-CoA <=> trans-Dec-2-enoyl-CoA + H2O (R04744, EC 4.2.1.17). Catalysed by enoyl-CoA hydratase: Smed_3574; 3-hydroxyacyl-CoA dehydrogenase / enoyl-CoA hydratase / 3-hydroxybutyryl-CoA epimerase: Smed_0144.
(15) (S)-Hydroxydecanoyl-CoA <=> 3-Oxodecanoyl-CoA. (S)-Hydroxydecanoyl-CoA + NAD+ <=> 3-Oxodecanoyl-CoA + NADH + H+ (R04743, EC 1.1.1.35). Catalysed by 3-hydroxyacyl-CoA dehydrogenase: Smed_4155.
(16) 3-Oxodecanoyl-CoA <=> Octanoyl-CoA + Acetyl-CoA. Reaction R03778. No gene is listed for this step.
(17) Octanoyl-CoA <=> trans-Oct-2-enoyl-CoA. Octanoyl-CoA + FAD <=> trans-Oct-2-enoyl-CoA + FADH2 (R03777, EC 1.3.8.7). Catalysed by acyl-CoA dehydrogenase: Smed_2175.
(18) trans-Oct-2-enoyl-CoA <=> (S)-3-Hydroxyoctanoyl-CoA. (S)-3-Hydroxyoctanoyl-CoA <=> trans-Oct-2-enoyl-CoA + H2O (R04746, EC 4.2.1.17). Catalysed by enoyl-CoA hydratase: Smed_3574; 3-hydroxyacyl-CoA dehydrogenase / enoyl-CoA hydratase / 3-hydroxybutyryl-CoA epimerase: Smed_0144.
(19) (S)-3-Hydroxyoctanoyl-CoA <=> 3-Oxooctanoyl-CoA. (S)-3-Hydroxyoctanoyl-CoA + NAD+ <=> 3-Oxooctanoyl-CoA + NADH + H+ (R04745, EC 1.1.1.35). Catalysed by 3-hydroxyacyl-CoA dehydrogenase / enoyl-CoA hydratase / 3-hydroxybutyryl-CoA epimerase: Smed_0144; 3-hydroxyacyl-CoA dehydrogenase: Smed_4155.
(20) 3-Oxooctanoyl-CoA <=> Hexanoyl-CoA + Acetyl-CoA. Reaction R04747. No gene is listed for this step.
(21) Hexanoyl-CoA <=> trans-Hex-2-enoyl-CoA. Hexanoyl-CoA + FAD <=> trans-Hex-2-enoyl-CoA + FADH2 (R04751, EC 1.3.8.7). Catalysed by acyl-CoA dehydrogenase: Smed_2175.
(22) trans-Hex-2-enoyl-CoA <=> (S)-Hydroxyhexanoyl-CoA. (S)-Hydroxyhexanoyl-CoA <=> trans-Hex-2-enoyl-CoA + H2O (R04749, EC 4.2.1.17). Catalysed by enoyl-CoA hydratase: Smed_3574; 3-hydroxyacyl-CoA dehydrogenase / enoyl-CoA hydratase / 3-hydroxybutyryl-CoA epimerase: Smed_0144.
(23) (S)-Hydroxyhexanoyl-CoA <=> 3-Oxohexanoyl-CoA. (S)-Hydroxyhexanoyl-CoA + NAD+ <=> 3-Oxohexanoyl-CoA + NADH + H+ (R04748, EC 1.1.1.35). Catalysed by 3-hydroxyacyl-CoA dehydrogenase / enoyl-CoA hydratase / 3-hydroxybutyryl-CoA epimerase: Smed_0144; 3-hydroxyacyl-CoA dehydrogenase: Smed_4155.
